# Pinene, camphor and geraniol degradation - Chromobacterium sp. Rain0013
KEGG pathway chru00907
Organism: Chromobacterium sp. Rain0013 (Prokaryotes > Bacteria > Betaproteobacteria > Chromobacterium)
Genes are placed on KEGG's reference pathway by orthology. The organism may not use every step.
Only part of this genome's gene assignments is listed here.
Class: Metabolism > Metabolism of terpenoids and polyketides

[Reactions]
  3-Hydroxy-3-(4-methylpent-3-en-1-yl)glutaryl-CoA => 7-Methyl-3-oxo-6-octenoyl-CoA. 3-Hydroxy-3-(4-methylpent-3-en-1-yl)glutaryl-CoA <=> 7-Methyl-3-oxo-6-octenoyl-CoA + Acetate (R08090, EC 4.1.3.4). Catalysed by hydroxymethylglutaryl-CoA lyase: DXT74_19385.
